A KEGG organism pathway
Organism: Agarivorans sp. QJM3NY_29 (Prokaryotes > Bacteria > other Gammaproteobacteria > Agarivorans)
Derived from the reference map by orthology, which does not show that the pathway is active here.
Only part of this genome's gene assignments is listed here.

[Reactions]
- Enzyme N6-(dihydrolipoyl)lysine <=> Enzyme N6-(lipoyl)lysine. Enzyme N6-(dihydrolipoyl)lysine + NAD+ <=> Enzyme N6-(lipoyl)lysine + NADH + H+ (R07618, EC 1.8.1.4). Catalysed by dihydrolipoyl dehydrogenase: lpdA (ACRRS0_11635).
- Oxaloacetate <=> (S)-Malate. (S)-Malate + NAD+ <=> Oxaloacetate + NADH + H+ (R00342, EC 1.1.1.37). Catalysed by malate dehydrogenase: mdh (ACRRS0_11695).
- Acetyl-CoA + Formate <=> Pyruvate. Acetyl-CoA + Formate <=> CoA + Pyruvate (R00212, EC 2.3.1.54). Catalysed by formate C-acetyltransferase: pflB (ACRRS0_14630).
- Acetyl-CoA => Malonyl-CoA. ATP + Acetyl-CoA + HCO3- <=> ADP + Orthophosphate + Malonyl-CoA (R00742, EC 6.4.1.2). Catalysed by acetyl-CoA carboxylase, biotin carboxylase subunit: accC (ACRRS0_10685); acetyl-CoA carboxylase carboxyl transferase subunit beta: accD (ACRRS0_20460).
- Oxaloacetate <=> Phosphoenolpyruvate. ATP + Oxaloacetate <=> ADP + Phosphoenolpyruvate + CO2 (R00341, EC 4.1.1.49). Catalysed by phosphoenolpyruvate carboxykinase (ATP): pckA (ACRRS0_09490).
- Acetaldehyde <=> Acetate. Acetaldehyde + NADP+ + H2O <=> Acetate + NADPH + H+ (R00711, EC 1.2.1.-). Catalysed by aldehyde dehydrogenase: exaC (ACRRS0_18650).

Name of this pathway: Pyruvate metabolism - Agarivorans sp. QJM3NY_29
KEGG pathway agaq00620
Class: Metabolism > Carbohydrate metabolism
